galactolipid synthesis, prokaryotic pathway in an organism or community that the file does not name
Subsystem of Model Exported from COBRA Toolbox (emilpaulitz/PCM), a genome-scale metabolic model of an organism or community that the file does not name. It holds 7 reactions and 1 gene.

1. monogalactosyldiacylglycerol synthase, EC 2.4.1.46
   UDP-alpha-D-galactose [chloroplast] + [GL0201] DG(16:0/16:0) [chloroplastMembrane] -> Uridine diphosphate [chloroplast] + H+, proton [chloroplast] + [GL0501] MGDG(16:0/16:0) [chloroplastMembrane]
   Genes: lcl_NC_052354.1_prot_XP_038889391.1_1882
   Evidence: PMID 11553816

2. palmitoyl-(glycerolipid) 7-desaturase, EC 1.14.19.42
   O2, oxygen [chloroplast] + 2 H+, proton [chloroplast] + 2 Reduced ferredoxin [chloroplast] + [GL0501] MGDG(16:0/16:0) [chloroplastMembrane] -> 2 H2O, water [chloroplast] + 2 Oxidized ferredoxin [chloroplast] + [GL0501] MGDG(16:0/16:1(7Z)) [chloroplastMembrane]
   Evidence: PMID 15579662

3. omega-6 fatty acid desaturase, chloroplastic, EC 1.14.19.23
   O2, oxygen [chloroplast] + 2 H+, proton [chloroplast] + 2 Reduced ferredoxin [chloroplast] + [GL0501] MGDG(16:0/16:1(7Z)) [chloroplastMembrane] -> 2 H2O, water [chloroplast] + 2 Oxidized ferredoxin [chloroplast] + [GL0501] MGDG(16:0/16:2(7Z,10Z)) [chloroplastMembrane]

4. sn-2 acyl-lipid omega-3 desaturase, chloroplastic, EC 1.14.19.35
   O2, oxygen [chloroplast] + 2 H+, proton [chloroplast] + 2 Reduced ferredoxin [chloroplast] + [GL0501] MGDG(16:0/16:2(7Z,10Z)) [chloroplastMembrane] -> 2 H2O, water [chloroplast] + 2 Oxidized ferredoxin [chloroplast] + [GL0501] MGDG(16:0/16:3(7Z,10Z,13Z)) [chloroplastMembrane]
   Evidence: PMID 15545277

5. digalactosyldiacylglycerol synthase, EC 2.4.1.241
   UDP-alpha-D-galactose [chloroplast] + [GL0501] MGDG(16:0/16:0) [chloroplastMembrane] -> Uridine diphosphate [chloroplast] + H+, proton [chloroplast] + [GL0501] DGDG(16:0/16:0) [chloroplastMembrane]

6. monogalactosyldiacylglycerol synthase, EC 2.4.1.46
   UDP-alpha-D-galactose [chloroplast] + [GL0201] DG(18:1(9Z)/16:0), prokaryotic [chloroplastMembrane] -> Uridine diphosphate [chloroplast] + H+, proton [chloroplast] + [GL0501] MGDG(18:1(9Z)/16:0), prokaryotic [chloroplastMembrane]
   Genes: lcl_NC_052354.1_prot_XP_038889391.1_1882
   Evidence: PMID 11553816

7. digalactosyldiacylglycerol synthase, EC 2.4.1.241
   UDP-alpha-D-galactose [chloroplast] + [GL0501] MGDG(18:1(9Z)/16:0), prokaryotic [chloroplastMembrane] -> Uridine diphosphate [chloroplast] + H+, proton [chloroplast] + [GL0501] DGDG(18:1(9Z)/16:0), prokaryotic [chloroplastMembrane]